# Biosynthesis of secondary metabolites - Sulfurihydrogenibium sp. YO3AOP1 (part 2 of 2)
KEGG pathway sul01110
Organism: Sulfurihydrogenibium sp. YO3AOP1 (Prokaryotes > Bacteria > Aquificota > Sulfurihydrogenibium)
Projected from a reference pathway through KEGG orthologs, so not all of it need apply to this organism.

## Further reactions
- Indoleglycerol phosphate <=> Indole. Indoleglycerol phosphate <=> Indole + D-Glyceraldehyde 3-phosphate (R02340, EC 4.2.1.20). Catalysed by tryptophan synthase alpha chain: SYO3AOP1_0319; tryptophan synthase beta chain: SYO3AOP1_0755.
- L-Methionine <=> S-Adenosyl-L-methionine. Orthophosphate + Diphosphate + S-Adenosyl-L-methionine <=> ATP + L-Methionine + H2O (R00177, EC 2.5.1.6). Catalysed by S-adenosylmethionine synthetase: SYO3AOP1_0095, SYO3AOP1_1276.
- ADP-glucose <=> Amylose. ADP-glucose + Amylose <=> ADP + Amylose (R02421, EC 2.4.1.21). Catalysed by starch synthase: SYO3AOP1_1386.
- Amylose <=> Starch (R02110, EC 2.4.1.18). Catalysed by 1,4-alpha-glucan branching enzyme: SYO3AOP1_0560.
- Chorismate <=> Prephenate (R01715, EC 5.4.99.5). Catalysed by chorismate mutase / prephenate dehydratase: SYO3AOP1_0801.
- Prephenate <=> Phenylpyruvate. Prephenate <=> Phenylpyruvate + H2O + CO2 (R01373, EC 4.2.1.51). Catalysed by chorismate mutase / prephenate dehydratase: SYO3AOP1_0801.
- Phenylpyruvate <=> L-Phenylalanine. L-Phenylalanine + 2-Oxoglutarate <=> Phenylpyruvate + L-Glutamate (R00694, EC 2.6.1.1, 2.6.1.9). Catalysed by aspartate aminotransferase: SYO3AOP1_0388; histidinol-phosphate aminotransferase: SYO3AOP1_1771.
- Siroheme <=> 12,18-Didecarboxysiroheme. Siroheme <=> 12,18-Didecarboxysiroheme + 2 CO2 (R12000, EC 4.1.1.111). Catalysed by siroheme decarboxylase: SYO3AOP1_0453.
- L-Arogenate <=> L-Phenylalanine. L-Arogenate <=> L-Phenylalanine + H2O + CO2 (R00691, EC 4.2.1.51). Catalysed by chorismate mutase / prephenate dehydratase: SYO3AOP1_0801.
- trans,trans-Farnesyl diphosphate <=> di-trans,poly-cis-Undecaprenyl diphosphate. trans,trans-Farnesyl diphosphate + 8 Isopentenyl diphosphate <=> di-trans,poly-cis-Undecaprenyl diphosphate + 8 Diphosphate (R06447, EC 2.5.1.31). Catalysed by undecaprenyl diphosphate synthase: SYO3AOP1_0640.
- trans,trans-Farnesyl diphosphate <=> all-trans-Octaprenyl diphosphate. trans,trans-Farnesyl diphosphate + 5 Isopentenyl diphosphate <=> all-trans-Octaprenyl diphosphate + 5 Diphosphate (R09248, EC 2.5.1.90). Catalysed by octaprenyl-diphosphate synthase: SYO3AOP1_0409.
- Acyl-carrier protein + Malonyl-CoA <=> Malonyl-[acyl-carrier protein]. Malonyl-CoA + Acyl-carrier protein <=> CoA + Malonyl-[acyl-carrier protein] (R01626, EC 2.3.1.39). Catalysed by [acyl-carrier-protein] S-malonyltransferase: SYO3AOP1_1158.
- Acetyl-CoA + Oxaloacetate <=> Citrate. ATP + Citrate + CoA <=> ADP + Orthophosphate + Acetyl-CoA + Oxaloacetate (R00352, EC 2.3.3.8). Catalysed by ATP-citrate lyase alpha-subunit: SYO3AOP1_1055; ATP-citrate lyase beta-subunit: SYO3AOP1_1056.
- Acetyl-CoA <=> Malonyl-CoA. ATP + Acetyl-CoA + HCO3- <=> ADP + Orthophosphate + Malonyl-CoA (R00742, EC 6.4.1.2). Catalysed by acetyl-CoA carboxylase, biotin carboxylase subunit: SYO3AOP1_1742; acetyl-CoA carboxylase carboxyl transferase subunit alpha: SYO3AOP1_1151; acetyl-CoA carboxylase carboxyl transferase subunit beta: SYO3AOP1_1451; acetyl-CoA carboxylase biotin carboxyl carrier protein: SYO3AOP1_1062.
- Acetate <=> Acetyl-CoA. ATP + Acetate + CoA <=> AMP + Diphosphate + Acetyl-CoA (R00235, EC 6.2.1.1). Catalysed by acetyl-CoA synthetase: SYO3AOP1_1587.
- Malonyl-CoA <=> Dodecanoyl-[acyl-carrier protein]. Malonyl-CoA + Acetyl-CoA <=> Dodecanoyl-[acyl-carrier protein] (R11671). Catalysed by 3-oxoacyl-[acyl-carrier protein] reductase: SYO3AOP1_1671; enoyl-[acyl-carrier protein] reductase I: SYO3AOP1_1263; [acyl-carrier-protein] S-malonyltransferase: SYO3AOP1_1158.
- L-Aspartate <=> Oxaloacetate. L-Aspartate + 2-Oxoglutarate <=> Oxaloacetate + L-Glutamate (R00355, EC 2.6.1.1). Catalysed by aspartate aminotransferase: SYO3AOP1_0388.
- Pyruvate <=> Phosphoenolpyruvate. ATP + Pyruvate + H2O <=> AMP + Phosphoenolpyruvate + Orthophosphate (R00199, EC 2.7.9.2). Catalysed by pyruvate, water dikinase: SYO3AOP1_1054.
- Pyruvate <=> Phosphoenolpyruvate. ATP + Pyruvate <=> ADP + Phosphoenolpyruvate (R00200, EC 2.7.1.40). Catalysed by pyruvate kinase: SYO3AOP1_0383.
- Pyruvate <=> Acetyl-CoA. Pyruvate + CoA + NAD+ <=> Acetyl-CoA + CO2 + NADH + H+ (R00209, EC 1.2.1.104). Catalysed by dihydrolipoyl dehydrogenase: SYO3AOP1_0898.
- Pyruvate <=> Acetyl-CoA. 2 Reduced ferredoxin + Acetyl-CoA + CO2 + 2 H+ <=> 2 Oxidized ferredoxin + Pyruvate + CoA (R01196, EC 1.2.7.1, 1.2.7.11). Catalysed by pyruvate ferredoxin oxidoreductase alpha subunit: SYO3AOP1_0613; pyruvate ferredoxin oxidoreductase beta subunit: SYO3AOP1_0612; pyruvate ferredoxin oxidoreductase delta subunit: SYO3AOP1_0614; pyruvate ferredoxin oxidoreductase gamma subunit: SYO3AOP1_0615; 2-oxoglutarate/2-oxoacid ferredoxin oxidoreductase subunit alpha: SYO3AOP1_0618; 2-oxoglutarate/2-oxoacid ferredoxin oxidoreductase subunit beta: SYO3AOP1_0617.
- 4-Coumarate <=> 4-Hydroxystyrene. 4-Coumarate <=> 4-Hydroxystyrene + CO2 (R02952, EC 4.1.1.102). Catalysed by flavin prenyltransferase: SYO3AOP1_1190.
- L-Tyrosine <=> 3-(4-Hydroxyphenyl)pyruvate. L-Tyrosine + 2-Oxoglutarate <=> 3-(4-Hydroxyphenyl)pyruvate + L-Glutamate (R00734, EC 2.6.1.1, 2.6.1.9). Catalysed by aspartate aminotransferase: SYO3AOP1_0388; histidinol-phosphate aminotransferase: SYO3AOP1_1771.
- Dimethylallyl diphosphate <=> tRNA containing 6-isopentenyladenosine. Dimethylallyl diphosphate + tRNA adenine <=> Diphosphate + tRNA containing 6-isopentenyladenosine (R01122, EC 2.5.1.75). Catalysed by tRNA dimethylallyltransferase: SYO3AOP1_1307.
- Dimethylallyl diphosphate <=> 1-Hydroxy-2-methyl-2-butenyl 4-diphosphate. Dimethylallyl diphosphate + 2 Oxidized ferredoxin + H2O <=> 1-Hydroxy-2-methyl-2-butenyl 4-diphosphate + 2 Reduced ferredoxin + 2 H+ (R08210, EC 1.17.7.4). Catalysed by 4-hydroxy-3-methylbut-2-en-1-yl diphosphate reductase: SYO3AOP1_1148.
- 3-[(1-Carboxyvinyl)oxy]benzoate <=> 6-Amino-6-deoxyfutalosine. S-Adenosyl-L-methionine + 3-[(1-Carboxyvinyl)oxy]benzoate + H2O <=> 6-Amino-6-deoxyfutalosine + L-Methionine + HCO3- (R10667, EC 2.5.1.120). Catalysed by aminodeoxyfutalosine synthase: SYO3AOP1_1499.
- Dehypoxanthine futalosine <=> Cyclic dehypoxanthine futalosine. Dehypoxanthine futalosine + S-Adenosyl-L-methionine <=> Cyclic dehypoxanthine futalosine + 5'-Deoxyadenosine + L-Methionine (R08588, EC 1.21.98.1). Catalysed by cyclic dehypoxanthinyl futalosine synthase: SYO3AOP1_0315.
- Cyclic dehypoxanthine futalosine <=> 1,4-Dihydroxy-6-naphthoate. Cyclic dehypoxanthine futalosine <=> 1,4-Dihydroxy-6-naphthoate + Glycerone (R08589, EC 4.1.99.29). Catalysed by 5,8-dihydroxy-2-naphthoate synthase: SYO3AOP1_1029.
- Menaquinone <=> Menaquinol. Menaquinone + H+ + NADH <=> Menaquinol + NAD+ (R02964, EC 1.6.5.2). Catalysed by NAD(P)H dehydrogenase (quinone): SYO3AOP1_0608.
- Phylloquinol <=> Phylloquinone. Phylloquinone + NADH + H+ <=> Phylloquinol + NAD+ (R03816, EC 1.6.5.2). Catalysed by NAD(P)H dehydrogenase (quinone): SYO3AOP1_0608.
- 2-Oxoglutarate <=> Succinyl-CoA. 2 Reduced ferredoxin + Succinyl-CoA + CO2 + 2 H+ <=> 2 Oxidized ferredoxin + 2-Oxoglutarate + CoA (R01197, EC 1.2.7.11, 1.2.7.3). Catalysed by 2-oxoglutarate/2-oxoacid ferredoxin oxidoreductase subunit alpha: SYO3AOP1_0618; 2-oxoglutarate/2-oxoacid ferredoxin oxidoreductase subunit beta: SYO3AOP1_0617.
- 2-Oxoglutarate <=> Succinyl-CoA. 2-Oxoglutarate + CoA + NAD+ <=> Succinyl-CoA + CO2 + NADH + H+ (R08549, EC 1.2.1.105). Catalysed by dihydrolipoyl dehydrogenase: SYO3AOP1_0898.
- L-Glutamate <=> 2-Oxoglutarate. 2 L-Glutamate + NADP+ <=> L-Glutamine + 2-Oxoglutarate + NADPH + H+ (R00114, EC 1.4.1.13). Catalysed by glutamate synthase (NADPH) large chain: SYO3AOP1_1117; glutamate synthase (NADPH) small chain: SYO3AOP1_0539.
- L-Glutamate <=> L-Glutamyl 5-phosphate. ATP + L-Glutamate <=> ADP + L-Glutamyl 5-phosphate (R00239, EC 2.7.2.11). Catalysed by glutamate 5-kinase: SYO3AOP1_0068.
- L-Glutamate <=> N-Acetyl-L-glutamate. Acetyl-CoA + L-Glutamate <=> CoA + N-Acetyl-L-glutamate (R00259, EC 2.3.1.1). Catalysed by amino-acid N-acetyltransferase: SYO3AOP1_0115; glutamate N-acetyltransferase / amino-acid N-acetyltransferase: SYO3AOP1_0775.
- N-Acetyl-L-glutamate <=> N-Acetyl-L-glutamate 5-phosphate. ATP + N-Acetyl-L-glutamate <=> ADP + N-Acetyl-L-glutamate 5-phosphate (R02649, EC 2.7.2.8). Catalysed by acetylglutamate kinase: SYO3AOP1_0415.
- Uroporphyrinogen I <=> Coproporphyrinogen I. Uroporphyrinogen I <=> Coproporphyrinogen I + 4 CO2 (R04972, EC 4.1.1.37). Catalysed by uroporphyrinogen decarboxylase: SYO3AOP1_1089.
- 3-Phospho-D-glycerate <=> 3-Phospho-D-glyceroyl phosphate. ATP + 3-Phospho-D-glycerate <=> ADP + 3-Phospho-D-glyceroyl phosphate (R01512, EC 2.7.2.3). Catalysed by phosphoglycerate kinase: SYO3AOP1_0803.
- 3-Phospho-D-glycerate <=> 3-Phosphonooxypyruvate. 3-Phospho-D-glycerate + NAD+ <=> 3-Phosphonooxypyruvate + NADH + H+ (R01513, EC 1.1.1.95). Catalysed by D-3-phosphoglycerate dehydrogenase / 2-oxoglutarate reductase: SYO3AOP1_0259.
- L-Serine <=> O-Phospho-L-serine. O-Phospho-L-serine + H2O <=> L-Serine + Orthophosphate (R00582, EC 3.1.3.3). Catalysed by phosphoserine phosphatase: SYO3AOP1_0114, SYO3AOP1_1503.
- 2-(2'-Methylthio)ethylmalic acid <=> 3-(2'-Methylthio)ethylmalic acid (R08620, EC 4.2.1.170). Catalysed by 3-isopropylmalate/(R)-2-methylmalate dehydratase large subunit: SYO3AOP1_0476.
- 2-Oxo-5-methylthiopentanoic acid <=> Homomethionine. 2-Oxo-5-methylthiopentanoic acid + L-Amino acid <=> Homomethionine + 2-Oxo acid (R08622, EC 2.6.1.-). Catalysed by branched-chain amino acid aminotransferase: SYO3AOP1_1228.
- L-Homocysteine <=> L-Methionine. 5-Methyltetrahydropteroyltri-L-glutamate + L-Homocysteine <=> Tetrahydropteroyltri-L-glutamate + L-Methionine (R04405, EC 2.1.1.14). Catalysed by 5-methyltetrahydropteroyltriglutamate--homocysteine methyltransferase: SYO3AOP1_1374.
- 2-Phospho-D-glycerate <=> Phosphoenolpyruvate. 2-Phospho-D-glycerate <=> Phosphoenolpyruvate + H2O (R00658, EC 4.2.1.11). Catalysed by enolase 1/2/3: SYO3AOP1_1042.
- 2-Phospho-D-glycerate <=> 3-Phospho-D-glycerate (R01518, EC 5.4.2.11). Catalysed by 2,3-bisphosphoglycerate-dependent phosphoglycerate mutase: SYO3AOP1_1152.
- Ammonia <=> L-Glutamine. L-Glutamine + H2O <=> L-Glutamate + Ammonia (R00256, EC 3.5.1.2, 6.3.5.5). Catalysed by carbamoyl-phosphate synthase large subunit: SYO3AOP1_0243, SYO3AOP1_0583; carbamoyl-phosphate synthase small subunit: SYO3AOP1_1361; phosphoribosylformylglycinamidine synthase subunit PurQ / glutaminase: SYO3AOP1_1734.
- L-Proline <=> (S)-1-Pyrroline-5-carboxylate. L-Proline + NAD+ <=> (S)-1-Pyrroline-5-carboxylate + NADH + H+ (R01248, EC 1.5.1.2). Catalysed by pyrroline-5-carboxylate reductase: SYO3AOP1_1439.
- L-Proline <=> (S)-1-Pyrroline-5-carboxylate. L-Proline + NADP+ <=> (S)-1-Pyrroline-5-carboxylate + NADPH + H+ (R01251, EC 1.5.1.2). Catalysed by pyrroline-5-carboxylate reductase: SYO3AOP1_1439.
- Phosphatidate <=> CDP-diacylglycerol. CTP + Phosphatidate <=> Diphosphate + CDP-diacylglycerol (R01799, EC 2.7.7.41). Catalysed by phosphatidate cytidylyltransferase: SYO3AOP1_0814.
- Phosphatidate <=> 1-Acyl-sn-glycerol 3-phosphate. Phosphatidate + CoA <=> 1-Acyl-sn-glycerol 3-phosphate + Acyl-CoA (R02241, EC 2.3.1.51). Catalysed by 1-acyl-sn-glycerol-3-phosphate acyltransferase: SYO3AOP1_1147.
- ADP <=> ATP. ATP + NDP <=> ADP + Nucleoside triphosphate (R00331, EC 2.7.4.6). Catalysed by nucleoside-diphosphate kinase: SYO3AOP1_0074.
- L-Glutamate 5-semialdehyde <=> L-Glutamyl 5-phosphate. L-Glutamate 5-semialdehyde + Orthophosphate + NADP+ <=> L-Glutamyl 5-phosphate + NADPH + H+ (R03313, EC 1.2.1.41). Catalysed by glutamate-5-semialdehyde dehydrogenase: SYO3AOP1_0953.
- N-Acetyl-L-glutamate 5-semialdehyde <=> N-Acetyl-L-glutamate 5-phosphate. N-Acetyl-L-glutamate 5-semialdehyde + Orthophosphate + NADP+ <=> N-Acetyl-L-glutamate 5-phosphate + NADPH + H+ (R03443, EC 1.2.1.38). Catalysed by N-acetyl-gamma-glutamyl-phosphate reductase: SYO3AOP1_1731.
- S-Adenosylmethioninamine + Putrescine <=> Spermidine. S-Adenosylmethioninamine + Putrescine <=> 5'-Methylthioadenosine + Spermidine (R01920, EC 2.5.1.16). Catalysed by spermidine synthase: SYO3AOP1_0155.
- sn-Glycerol 3-phosphate <=> Glycerone phosphate. sn-Glycerol 3-phosphate + NAD+ <=> Glycerone phosphate + NADH + H+ (R00842, EC 1.1.1.94). Catalysed by glycerol-3-phosphate dehydrogenase (NAD(P)+): SYO3AOP1_1528.
- sn-Glycerol 3-phosphate <=> Glycerone phosphate. sn-Glycerol 3-phosphate + NADP+ <=> Glycerone phosphate + NADPH + H+ (R00844, EC 1.1.1.94). Catalysed by glycerol-3-phosphate dehydrogenase (NAD(P)+): SYO3AOP1_1528.
- sn-Glycerol 3-phosphate <=> 1-Acyl-sn-glycerol 3-phosphate. Acyl phosphate + sn-Glycerol 3-phosphate <=> 1-Acyl-sn-glycerol 3-phosphate + Orthophosphate (R12241, EC 2.3.1.275). Catalysed by acyl phosphate:glycerol-3-phosphate acyltransferase: SYO3AOP1_0425.
- D-Ribulose 5-phosphate <=> D-Xylulose 5-phosphate (R01529, EC 5.1.3.1). Catalysed by ribulose-phosphate 3-epimerase: SYO3AOP1_1507.
- 2-Polyprenyl-6-methoxy-1,4-benzoquinone <=> 2-Polyprenyl-3-methyl-6-methoxy-1,4-benzoquinone. 2-Polyprenyl-6-methoxy-1,4-benzoquinone + S-Adenosyl-L-methionine <=> 2-Polyprenyl-3-methyl-6-methoxy-1,4-benzoquinone + S-Adenosyl-L-homocysteine (R08774). Catalysed by demethylmenaquinone methyltransferase / 2-methoxy-6-polyprenyl-1,4-benzoquinol methylase: SYO3AOP1_1588.
- D-Fructose 6-phosphate <=> D-Fructose 1,6-bisphosphate. ATP + D-Fructose 6-phosphate <=> ADP + D-Fructose 1,6-bisphosphate (R00756, EC 2.7.1.11). Catalysed by 6-phosphofructokinase 1: SYO3AOP1_0397.
- D-Fructose 1,6-bisphosphate <=> Glycerone phosphate + D-Glyceraldehyde 3-phosphate (R01068, EC 4.1.2.13). Catalysed by fructose-bisphosphate aldolase, class II: SYO3AOP1_0025; fructose-bisphosphate aldolase / 2-amino-3,7-dideoxy-D-threo-hept-6-ulosonate synthase: SYO3AOP1_0914.
- D-Glyceraldehyde 3-phosphate <=> Glycerone phosphate (R01015, EC 5.3.1.1). Catalysed by triosephosphate isomerase (TIM): SYO3AOP1_1153.
- D-Glyceraldehyde 3-phosphate <=> 3-Phospho-D-glyceroyl phosphate. D-Glyceraldehyde 3-phosphate + Orthophosphate + NAD+ <=> 3-Phospho-D-glyceroyl phosphate + NADH + H+ (R01061, EC 1.2.1.12). Catalysed by glyceraldehyde 3-phosphate dehydrogenase (phosphorylating): SYO3AOP1_0202.
- D-Glyceraldehyde 3-phosphate + D-Fructose 6-phosphate <=> D-Erythrose 4-phosphate + D-Xylulose 5-phosphate. D-Fructose 6-phosphate + D-Glyceraldehyde 3-phosphate <=> D-Erythrose 4-phosphate + D-Xylulose 5-phosphate (R01067, EC 2.2.1.1). Catalysed by transketolase: SYO3AOP1_0333, SYO3AOP1_0334.
- D-Glyceraldehyde 3-phosphate + Sedoheptulose 7-phosphate <=> D-Xylulose 5-phosphate + D-Ribose 5-phosphate. Sedoheptulose 7-phosphate + D-Glyceraldehyde 3-phosphate <=> D-Ribose 5-phosphate + D-Xylulose 5-phosphate (R01641, EC 2.2.1.1). Catalysed by transketolase: SYO3AOP1_0333, SYO3AOP1_0334.
- D-Ribose 5-phosphate <=> 5-Phospho-alpha-D-ribose 1-diphosphate. ATP + D-Ribose 5-phosphate <=> AMP + 5-Phospho-alpha-D-ribose 1-diphosphate (R01049, EC 2.7.6.1). Catalysed by ribose-phosphate pyrophosphokinase: SYO3AOP1_0239.
- D-Ribose 5-phosphate <=> D-Ribulose 5-phosphate (R01056, EC 5.3.1.6). Catalysed by ribose 5-phosphate isomerase B: SYO3AOP1_1026.
- D-Glyceraldehyde 3-phosphate + Sedoheptulose 7-phosphate <=> D-Erythrose 4-phosphate + D-Fructose 6-phosphate. Sedoheptulose 7-phosphate + D-Glyceraldehyde 3-phosphate <=> D-Erythrose 4-phosphate + D-Fructose 6-phosphate (R08575, EC 2.2.1.2). Catalysed by transaldolase: SYO3AOP1_1777.
- D-Fructose 6-phosphate <=> D-Fructose 1,6-bisphosphate. D-Fructose 1,6-bisphosphate + H2O <=> D-Fructose 6-phosphate + Orthophosphate (R00762, EC 3.1.3.11). Catalysed by fructose-1,6-bisphosphatase I: SYO3AOP1_0023.
- L-Aspartate 4-semialdehyde + 6-Deoxy-5-ketofructose 1-phosphate <=> 2-Amino-3,7-dideoxy-D-threo-hept-6-ulosonic acid. L-Aspartate 4-semialdehyde + 6-Deoxy-5-ketofructose 1-phosphate <=> 2-Amino-3,7-dideoxy-D-threo-hept-6-ulosonic acid + Hydroxypyruvaldehyde phosphate (R08568, EC 2.2.1.10). Catalysed by fructose-bisphosphate aldolase / 2-amino-3,7-dideoxy-D-threo-hept-6-ulosonate synthase: SYO3AOP1_0914.
- 2-Amino-3,7-dideoxy-D-threo-hept-6-ulosonic acid <=> 3-Dehydroquinate. 2-Amino-3,7-dideoxy-D-threo-hept-6-ulosonic acid + H2O + NAD+ <=> 3-Dehydroquinate + Ammonia + NADH + H+ (R08569, EC 1.4.1.24). Catalysed by 3-dehydroquinate synthase II: SYO3AOP1_0392.
- 2-Oxoadipate <=> Glutaryl-CoA. 2-Oxoadipate + CoA + NAD+ <=> Glutaryl-CoA + CO2 + NADH + H+ (R01933, EC 1.2.1.-). Catalysed by dihydrolipoyl dehydrogenase: SYO3AOP1_0898.
- Indole <=> L-Tryptophan. L-Serine + Indole <=> L-Tryptophan + H2O (R00674, EC 4.2.1.20). Catalysed by tryptophan synthase alpha chain: SYO3AOP1_0319; tryptophan synthase beta chain: SYO3AOP1_0755.
- S-Adenosyl-L-methionine <=> S-Adenosylmethioninamine. S-Adenosyl-L-methionine + H+ <=> S-Adenosylmethioninamine + CO2 (R00178, EC 4.1.1.50). Catalysed by S-adenosylmethionine decarboxylase: SYO3AOP1_0324, SYO3AOP1_0844.
- Agmatine <=> N-Carbamoylputrescine. Agmatine + H2O <=> N-Carbamoylputrescine + Ammonia (R01416, EC 3.5.3.12). Catalysed by agmatine deiminase: SYO3AOP1_1596.
- Prephenate <=> 3-(4-Hydroxyphenyl)pyruvate. Prephenate + NAD+ <=> 3-(4-Hydroxyphenyl)pyruvate + CO2 + NADH + H+ (R01728, EC 1.3.1.12). Catalysed by prephenate dehydrogenase: SYO3AOP1_1358.
- Isocitrate <=> Oxalosuccinate. Isocitrate + NADP+ <=> Oxalosuccinate + NADPH + H+ (R01899, EC 1.1.1.42). Catalysed by isocitrate dehydrogenase: SYO3AOP1_0694.
- Oxalosuccinate <=> 2-Oxoglutarate. Oxalosuccinate <=> 2-Oxoglutarate + CO2 (R00268, EC 1.1.1.42). Catalysed by isocitrate dehydrogenase: SYO3AOP1_0694.
- (S)-Malate <=> Fumarate. (S)-Malate <=> Fumarate + H2O (R01082, EC 4.2.1.2). Catalysed by fumarate hydratase subunit alpha: SYO3AOP1_0623; fumarate hydratase subunit beta: SYO3AOP1_0622.
- alpha-D-Glucose 6-phosphate <=> beta-D-Glucose 6-phosphate (R02739, EC 5.3.1.9). Catalysed by glucose-6-phosphate isomerase: SYO3AOP1_1561.
- alpha-D-Glucose 6-phosphate <=> beta-D-Fructose 6-phosphate (R02740, EC 5.3.1.9). Catalysed by glucose-6-phosphate isomerase: SYO3AOP1_1561.
- alpha-D-Glucose 6-phosphate <=> D-Fructose 6-phosphate (R13199, EC 5.3.1.9). Catalysed by glucose-6-phosphate isomerase: SYO3AOP1_1561.
- D-Glucose 6-phosphate <=> D-Fructose 6-phosphate (R00771, EC 5.3.1.9). Catalysed by glucose-6-phosphate isomerase: SYO3AOP1_1561.
- D-Glucose 6-phosphate <=> 1D-myo-Inositol 3-phosphate (R07324, EC 5.5.1.4). Catalysed by myo-inositol-1-phosphate synthase: SYO3AOP1_0258.
- 1D-myo-Inositol 3-phosphate <=> myo-Inositol. 1D-myo-Inositol 3-phosphate + H2O <=> myo-Inositol + Orthophosphate (R01187, EC 3.1.3.25). Catalysed by myo-inositol-1(or 4)-monophosphatase: SYO3AOP1_0802.
- Starch <=> D-Glucose 1-phosphate. Starch + Orthophosphate <=> Amylose + D-Glucose 1-phosphate (R02111, EC 2.4.1.1). Catalysed by 4-alpha-glucanotransferase: SYO3AOP1_0998.
- Succinate <=> Fumarate. Succinate + NAD+ <=> Fumarate + NADH + H+ (R00402, EC 1.3.1.6). Catalysed by NADH-dependent fumarate reductase subunit A: SYO3AOP1_0248.
- Succinate <=> Succinyl-CoA. ATP + Succinate + CoA <=> ADP + Orthophosphate + Succinyl-CoA (R00405, EC 6.2.1.5). Catalysed by succinyl-CoA synthetase alpha subunit: SYO3AOP1_0619; succinyl-CoA synthetase beta subunit: SYO3AOP1_0620.
- Succinate <=> Fumarate. Quinone + Succinate <=> Hydroquinone + Fumarate (R02164, EC 1.3.5.1). Catalysed by succinate dehydrogenase flavoprotein subunit: SYO3AOP1_0248; succinate dehydrogenase iron-sulfur subunit: SYO3AOP1_0376; succinate dehydrogenase cytochrome b subunit: SYO3AOP1_0375; succinate dehydrogenase iron-sulfur subunit: SYO3AOP1_1605.
- Fe-coproporphyrin III <=> Coproporphyrin III. Fe-coproporphyrin III + 2 H+ <=> Coproporphyrin III + Fe2+ (R11329, EC 4.99.1.9). Catalysed by protoporphyrin/coproporphyrin ferrochelatase: SYO3AOP1_0845.
- Aminofructose 6-phosphate <=> Iminoerythrose 4-phosphate. Aminofructose 6-phosphate + D-Ribose 5-phosphate <=> Iminoerythrose 4-phosphate + Sedoheptulose 7-phosphate (R06590, EC 2.2.1.1). Catalysed by transketolase: SYO3AOP1_0333, SYO3AOP1_0334.
- AMP <=> ADP. ATP + AMP <=> 2 ADP (R00127, EC 2.7.4.3). Catalysed by adenylate kinase: SYO3AOP1_0270.
- IMP <=> 1-(5'-Phosphoribosyl)-5-formamido-4-imidazolecarboxamide. IMP + H2O <=> 1-(5'-Phosphoribosyl)-5-formamido-4-imidazolecarboxamide (R01127, EC 3.5.4.10). Catalysed by phosphoribosylaminoimidazolecarboxamide formyltransferase / IMP cyclohydrolase: SYO3AOP1_1066.
- IMP <=> Xanthosine 5'-phosphate. IMP + NAD+ + H2O <=> Xanthosine 5'-phosphate + NADH + H+ (R01130, EC 1.1.1.205). Catalysed by IMP dehydrogenase: SYO3AOP1_0805.
- Xanthosine 5'-phosphate <=> Xanthine. Xanthosine 5'-phosphate + Diphosphate <=> Xanthine + 5-Phospho-alpha-D-ribose 1-diphosphate (R02142, EC 2.4.2.8). Catalysed by hypoxanthine phosphoribosyltransferase: SYO3AOP1_1764.
- Xanthosine 5'-phosphate <=> Xanthosine. Xanthosine 5'-phosphate + H2O <=> Xanthosine + Orthophosphate (R02719, EC 3.1.3.5). Catalysed by 5'/3'-nucleotidase: SYO3AOP1_1245.
- 5-Phosphoribosylamine <=> 5-Phospho-alpha-D-ribose 1-diphosphate. 5-Phosphoribosylamine + Diphosphate + L-Glutamate <=> L-Glutamine + 5-Phospho-alpha-D-ribose 1-diphosphate + H2O (R01072, EC 2.4.2.14). Catalysed by amidophosphoribosyltransferase: SYO3AOP1_1102.
- L-Leucine <=> 4-Methyl-2-oxopentanoate. L-Leucine + 2-Oxoglutarate <=> 4-Methyl-2-oxopentanoate + L-Glutamate (R01090, EC 2.6.1.42). Catalysed by branched-chain amino acid aminotransferase: SYO3AOP1_1228.
- Apo-[acyl-carrier protein] <=> Acyl-carrier protein. CoA + Apo-[acyl-carrier protein] <=> Adenosine 3',5'-bisphosphate + Acyl-carrier protein (R01625, EC 2.7.8.7). Catalysed by holo-[acyl-carrier protein] synthase: SYO3AOP1_1668.
- N-Acetylornithine <=> N-Acetyl-L-glutamate 5-semialdehyde. N-Acetylornithine + 2-Oxoglutarate <=> N-Acetyl-L-glutamate 5-semialdehyde + L-Glutamate (R02283, EC 2.6.1.11). Catalysed by acetylornithine/N-succinyldiaminopimelate aminotransferase: SYO3AOP1_1094.
- 5-Phosphoribosylamine <=> 5'-Phosphoribosylglycinamide. ATP + 5-Phosphoribosylamine + Glycine <=> ADP + Orthophosphate + 5'-Phosphoribosylglycinamide (R04144, EC 6.3.4.13). Catalysed by phosphoribosylamine---glycine ligase: SYO3AOP1_0555.
- 5'-Phosphoribosylglycinamide <=> 5'-Phosphoribosyl-N-formylglycinamide. 10-Formyltetrahydrofolate + 5'-Phosphoribosylglycinamide <=> Tetrahydrofolate + 5'-Phosphoribosyl-N-formylglycinamide (R04325, EC 2.1.2.2). Catalysed by phosphoribosylglycinamide formyltransferase 1: SYO3AOP1_0643.
- 5'-Phosphoribosyl-N-formylglycinamide <=> 2-(Formamido)-N1-(5'-phosphoribosyl)acetamidine. ATP + 5'-Phosphoribosyl-N-formylglycinamide + L-Glutamine + H2O <=> ADP + Orthophosphate + 2-(Formamido)-N1-(5'-phosphoribosyl)acetamidine + L-Glutamate (R04463, EC 6.3.5.3). Catalysed by phosphoribosylformylglycinamidine synthase subunit PurS: SYO3AOP1_1733; phosphoribosylformylglycinamidine synthase subunit PurQ / glutaminase: SYO3AOP1_1734; phosphoribosylformylglycinamidine synthase subunit PurL: SYO3AOP1_0028.
- 2-(Formamido)-N1-(5'-phosphoribosyl)acetamidine <=> Aminoimidazole ribotide. ATP + 2-(Formamido)-N1-(5'-phosphoribosyl)acetamidine <=> ADP + Orthophosphate + Aminoimidazole ribotide (R04208, EC 6.3.3.1). Catalysed by phosphoribosylformylglycinamidine cyclo-ligase: SYO3AOP1_0644.
- Aminoimidazole ribotide <=> 5-Carboxyamino-1-(5-phospho-D-ribosyl)imidazole. ATP + Aminoimidazole ribotide + HCO3- <=> ADP + Orthophosphate + 5-Carboxyamino-1-(5-phospho-D-ribosyl)imidazole (R07404, EC 6.3.4.18). Catalysed by 5-(carboxyamino)imidazole ribonucleotide synthase: SYO3AOP1_0635.
- 5-Carboxyamino-1-(5-phospho-D-ribosyl)imidazole <=> 1-(5-Phospho-D-ribosyl)-5-amino-4-imidazolecarboxylate (R07405, EC 5.4.99.18). Catalysed by 5-(carboxyamino)imidazole ribonucleotide mutase: SYO3AOP1_0636.
- 1-(5-Phospho-D-ribosyl)-5-amino-4-imidazolecarboxylate <=> 1-(5'-Phosphoribosyl)-5-amino-4-(N-succinocarboxamide)-imidazole. ATP + 1-(5-Phospho-D-ribosyl)-5-amino-4-imidazolecarboxylate + L-Aspartate <=> ADP + Orthophosphate + 1-(5'-Phosphoribosyl)-5-amino-4-(N-succinocarboxamide)-imidazole (R04591, EC 6.3.2.6). Catalysed by phosphoribosylaminoimidazole-succinocarboxamide synthase: SYO3AOP1_0856.
- 1-(5'-Phosphoribosyl)-5-amino-4-(N-succinocarboxamide)-imidazole <=> 1-(5'-Phosphoribosyl)-5-amino-4-imidazolecarboxamide. 1-(5'-Phosphoribosyl)-5-amino-4-(N-succinocarboxamide)-imidazole <=> Fumarate + 1-(5'-Phosphoribosyl)-5-amino-4-imidazolecarboxamide (R04559, EC 4.3.2.2). Catalysed by adenylosuccinate lyase: SYO3AOP1_0819.
- 1-(5'-Phosphoribosyl)-5-amino-4-imidazolecarboxamide <=> 1-(5'-Phosphoribosyl)-5-formamido-4-imidazolecarboxamide. 10-Formyltetrahydrofolate + 1-(5'-Phosphoribosyl)-5-amino-4-imidazolecarboxamide <=> Tetrahydrofolate + 1-(5'-Phosphoribosyl)-5-formamido-4-imidazolecarboxamide (R04560, EC 2.1.2.3). Catalysed by phosphoribosylaminoimidazolecarboxamide formyltransferase / IMP cyclohydrolase: SYO3AOP1_1066.
- 5'-Phosphoribosylglycinamide <=> 5'-Phosphoribosyl-N-formylglycinamide. Formate + ATP + 5'-Phosphoribosylglycinamide <=> ADP + Orthophosphate + 5'-Phosphoribosyl-N-formylglycinamide (R06974, EC 6.3.1.21). Catalysed by phosphoribosylglycinamide formyltransferase 2: SYO3AOP1_1578.
- 2-Octaprenyl-6-methoxy-1,4-benzoquinone <=> 2-Octaprenyl-3-methyl-6-methoxy-1,4-benzoquinone. 2-Octaprenyl-6-methoxy-1,4-benzoquinone + S-Adenosyl-L-methionine <=> 2-Octaprenyl-3-methyl-6-methoxy-1,4-benzoquinone + S-Adenosyl-L-homocysteine (R04990). Catalysed by demethylmenaquinone methyltransferase / 2-methoxy-6-polyprenyl-1,4-benzoquinol methylase: SYO3AOP1_1588.
- Dihydro-heme d1 <=> Heme d1. Dihydro-heme d1 + Acceptor <=> Heme d1 + Reduced acceptor (R12698). Catalysed by dihydro-heme d1 dehydrogenase: SYO3AOP1_0461.
- UDP-glucose <=> D-Glucose 1-phosphate. UTP + D-Glucose 1-phosphate <=> Diphosphate + UDP-glucose (R00289, EC 2.7.7.9). Catalysed by UTP--glucose-1-phosphate uridylyltransferase: SYO3AOP1_0857.
- Enzyme N6-(dihydrolipoyl)lysine + NAD+ <=> Enzyme N6-(lipoyl)lysine + NADH + H+ (R07618, EC 1.8.1.4). Catalysed by dihydrolipoyl dehydrogenase: SYO3AOP1_0898.

## Other genes on the map
- SYO3AOP1_0824: fatty acid/phospholipid synthesis protein PlsX [K03621; EC 2.3.1.274]
- SYO3AOP1_0784: Nitrilase/cyanide hydratase and apolipoprotein N-acyltransferase [K12251; EC 3.5.1.53]

## Modules complete in this genome
- Lysine biosynthesis, DAP aminotransferase pathway, aspartate => lysine (M00527)
- Valine/isoleucine biosynthesis, pyruvate => valine / 2-oxobutanoate => isoleucine (M00019)
- Tryptophan biosynthesis, chorismate => tryptophan (M00023)
- Pantothenate biosynthesis, valine/L-aspartate => pantothenate (M00119)
- Threonine biosynthesis, aspartate => homoserine => threonine (M00018)
- Leucine biosynthesis, 2-oxoisovalerate => 2-oxoisocaproate (M00432)
- dTDP-L-Rha biosynthesis, Glc-1P => dTDP-L-Rha (M00793)

## Related pathways
- Glycolysis / Gluconeogenesis; Citrate cycle (TCA cycle); Pentose phosphate pathway; Ascorbate and aldarate metabolism; Ubiquinone and other terpenoid-quinone biosynthesis; Arginine biosynthesis; Purine metabolism; Alanine, aspartate and glutamate metabolism; Glycine, serine and threonine metabolism; Monobactam biosynthesis; Cysteine and methionine metabolism; Valine, leucine and isoleucine degradation; Valine, leucine and isoleucine biosynthesis; Lysine biosynthesis; Carbapenem biosynthesis; Histidine metabolism; Phenylalanine, tyrosine and tryptophan biosynthesis; Novobiocin biosynthesis; Starch and sucrose metabolism; Streptomycin biosynthesis; Polyketide sugar unit biosynthesis; Acarbose and validamycin biosynthesis; Glycerophospholipid metabolism; Glyoxylate and dicarboxylate metabolism; Butanoate metabolism; Riboflavin metabolism; Pantothenate and CoA biosynthesis; Porphyrin metabolism; Terpenoid backbone biosynthesis; Biosynthesis of various plant secondary metabolites
